Histidine metabolism in Pseudomonas aeruginosa PAO1
Subsystem of Pseudomonas_aeruginosa_PAO1_SEED_model (cdanielmachado/carveme_paper), a genome-scale metabolic model of Pseudomonas aeruginosa PAO1. It holds 20 reactions and 41 genes.
The model file names no subsystems; reactions are grouped by the subsystem or pathway that their identifiers have in BiGG, VMH, KEGG or MetaCyc, so a group may be only a fragment of its pathway.

1. 5-Amino-2-oxopentanoate:2-oxoglutarate aminotransferase (rxn02320_c0), EC 2.6.1.9
   2-Oxoglutarate + L-histidinol-phosphate <-> L-Glutamate + imidazole acetol-phosphate  (cytosol_0)
   Genes: (hisC1 or hisC1 or hisC2) and hisC2

2. N-Formyl-L-glutamate amidohydrolase (rxn00375_c0), EC 3.5.1.68
   H2O + N-Formyl-L-glutamate <-> L-Glutamate + Formate  (cytosol_0)
   Genes: hutG

3. N-Formimino-L-glutamate formiminohydrolase (rxn01639_c0), EC 3.5.3.8
   L-Glutamate + Formamide -> H2O + N-Formimino-L-glutamate  (cytosol_0)
   Genes: PA3175 or purH

4. N-Formimino-L-glutamate iminohydrolase (rxn01640_c0), EC 3.5.3.13
   H2O + N-Formimino-L-glutamate <-> NH3 + N-Formyl-L-glutamate  (cytosol_0)
   Genes: PA5106 or gpuA

5. 5-Formiminotetrahydrofolate:L-glutamate N-formiminotransferase (rxn01641_c0), EC 2.1.2.5
   L-Glutamate + 5-Formiminotetrahydrofolate <-> Tetrahydrofolate + N-Formimino-L-glutamate  (cytosol_0)
   Genes: fmt or fmt

6. N-Formyl-L-aspartate amidohydrolase (rxn00376_c0), EC 3.5.1.15, 3.5.1.8
   H2O + N-Formyl-L-aspartate <-> L-Aspartate + Formate  (cytosol_0)
   Genes: PA4918

7. 1 5 phospho D ribosyl ATP diphosphate phospho alpha D ribosyl transferase (rxn00789_c0), EC 2.4.2.17
   ATP + PRPP -> PPi + H+ + Phosphoribosyl-ATP  (cytosol_0)
   Genes: (hisG or PA4939 or hisG) or (PA4939 and unknown gene)

8. Phosphoribosyl-ATP pyrophosphohydrolase (rxn02834_c0), EC 3.6.1.31
   H2O + Phosphoribosyl-ATP -> PPi + 2 H+ + Phosphoribosyl-AMP  (cytosol_0)
   Genes: (hisI or hisI) and (hisE or hisE)

9. 1-(5-phospho-D-ribosyl)-AMP 1,6-hydrolase (rxn02835_c0), EC 3.5.4.19
   H2O + Phosphoribosyl-AMP <-> phosphoribosylformiminoaicar-phosphate  (cytosol_0)
   Genes: ((hisE or hisE) and (hisI or hisI)) or PA1254

10. N 5 Phospho D ribosylformimino 5 amino 1 5 phospho D ribosyl 4 imidazolecarboxamide ketol isomerase (rxn03175_c0), EC 5.3.1.16
   H+ + phosphoribosylformiminoaicar-phosphate <-> phosphoribulosylformimino-AICAR-phosphate  (cytosol_0)
   Genes: hisA or hisA

11. Imidazole-glycerol-3-phosphate synthase (rxn03135_c0), EC 2.4.2.-, 4.1.3.-, 4.3.2.10
   L-Glutamine + phosphoribulosylformimino-AICAR-phosphate -> L-Glutamate + 2 H+ + D-erythro-imidazol-glycerol-phosphate + AICAR  (cytosol_0)
   Genes: hisH1 and hisF1

12. D-erythro-1-(Imidazol-4-yl)glycerol 3-phosphate hydro-lyase (rxn02473_c0), EC 4.2.1.19
   D-erythro-imidazol-glycerol-phosphate -> H2O + imidazole acetol-phosphate  (cytosol_0)
   Genes: (hisB or hisB) or (PA0399 or PA0399)

13. L-Histidinol-phosphate phosphohydrolase (rxn02160_c0), EC 3.1.3.15
   H2O + L-histidinol-phosphate -> Phosphate + L-Histidinol  (cytosol_0)
   Genes: PA0006

14. L-Histidinol:NAD+ oxidoreductase (rxn02159_c0), EC 1.1.1.23
   NAD + L-Histidinol <-> NADH + H+ + L-Histidinal  (cytosol_0)
   Genes: (hisD or hisD) or (hisD or hisD)

15. L-Histidinal:NAD+ oxidoreductase (rxn00863_c0), EC 1.1.1.23
   H2O + NAD + L-Histidinal -> NADH + 2 H+ + L-Histidine  (cytosol_0)
   Genes: (hisD or hisD) or (hisD or hisD)

16. L histidine ammonia lyase urocanate forming (rxn00867_c0), EC 4.3.1.3
   L-Histidine -> NH3 + Urocanate  (cytosol_0)
   Genes: hutH or hutH or PA5093

17. 4,5-Dihydro-4-oxo-5-imidazolepropanoate hydro-lyase (rxn02085_c0), EC 4.2.1.49
   H+ + 4-Imidazolone-5-propanoate <-> H2O + Urocanate  (cytosol_0)
   Genes: hutU or hutU

18. L histidine carboxy lyase histamine forming (rxn00866_c0), EC 4.1.1.22, 4.1.1.28
   H+ + L-Histidine <-> CO2 + Histamine  (cytosol_0)
   Genes: ppc or ppc

19. 4-imidazolone-5-propanoate amidohydrolase (rxn01642_c0), EC 3.5.2.7
   H2O + H+ + 4-Imidazolone-5-propanoate -> N-Formimino-L-glutamate  (cytosol_0)
   Genes: hutI or hutI

20. Imidazole acetaldehyde:NAD+ oxidoreductase (rxn02853_c0), EC 1.2.1.3
   H2O + NAD + Imidazole acetaldehyde -> NADH + 2 H+ + 4-Imidazoleacetate  (cytosol_0)
   Genes: exaC or PA4022 or PA4073 or PA3504 or PA4189 or PA5312 or PA5312 or PA0747 or PA1027 or PA0366 or PA4189 or PA2217 or PA4022 or PA1601 or PA2378 or PA0219 or PA2125 or PA0219 or PA4899